Cardiolipin Biosynthesis CL(14:1(9Z)/15:1(11Z)/15:1(9Z)/28:0) (PW010852)

Organism: Saccharomyces cerevisiae S288C
Source: YMDB

Reactions of these enzymes among the pathway's metabolites
1. PA(14:1(9Z)/15:1(11Z)) + Hydrogen Ion + Cytidine triphosphate => Pyrophosphate + CDP-DG(14:1(9Z)/15:1(11Z)); enzyme: Phosphatidate cytidylyltransferase (CDS1), Phosphatidate cytidylyltransferase, mitochondrial (TAM41)
2. CDP-DG(14:1(9Z)/15:1(11Z)) + Glycerol 3-phosphate => PGP(16:0/16:0) + Hydrogen Ion + Cytidine monophosphate; enzyme: CDP-diacylglycerol--glycerol-3-phosphate 3-phosphatidyltransferase (PGS1)
3. PGP(16:0/16:0) + water => phosphate + PG(16:0/16:0); enzyme: Phosphatidylglycerophosphatase GEP4, mitochondrial (GEP4)
4. PG(16:0/16:0) + CDP-DG(15:1(9Z)/28:0) => Cytidine monophosphate + Hydrogen Ion + CL(14:1(9Z)/15:1(11Z)/15:1(9Z)/28:0); enzyme: Cardiolipin synthase (CRD1)
5. CL(14:1(9Z)/15:1(11Z)/15:1(9Z)/28:0) => 1-MLCL(0:0/16:0/16:0/16:0); enzyme: Cld1p (N1P9W4)
6. 2-MLCL(16:0/16:0/16:0/0:0) => CL(14:1(9Z)/15:1(11Z)/15:1(9Z)/28:0); enzyme: Taz1p (N1NWI7)

Proteins
Probable 1-acyl-sn-glycerol-3-phosphate acyltransferase (SLC1, YDL052C, P33333); Glycerol-3-phosphate O-acyltransferase 1 (GPT1, YBL011W, P32784); Glycerol-3-phosphate O-acyltransferase 2 (GPT2, YKR067W, P36148); Lysophospholipid acyltransferase (ALE1, YOR175C, Q08548); CDP-diacylglycerol--glycerol-3-phosphate 3-phosphatidyltransferase (PGS1, YCL004W, P25578); Phosphatidate cytidylyltransferase (CDS1, YBR029C, P38221); Cardiolipin synthase (CRD1, YDL142C, Q07560); Lipase 5 (TGL5, YOR081C, Q12043); Lipase 4 (TGL4, YKR089C, P36165); Phosphatidylglycerophosphatase GEP4, mitochondrial (GEP4, YHR100C, P38812); Taz1p (N1NWI7); Cld1p (N1P9W4); Mitochondrial distribution and morphology protein 35 (MDM35, YKL053C-A, O60200); Mitochondrial distribution and morphology protein 10 (MDM10, YAL010C, P18409); Maintenance of mitochondrial morphology protein 1 (MMM1, YLL006W, P41800); Mitochondrial distribution and morphology protein 34 (MDM34, YGL219C, P53083); Phosphatidate cytidylyltransferase, mitochondrial (TAM41, YGR046W, P53230); Protein UPS1, mitochondrial (UPS1, YLR193C, Q05776); Lysophosphatidic acid:oleoyl-CoA acyltransferase 1 (LOA1, YPR139C, Q06508); Mitochondrial distribution and morphology protein 12 (MDM12, YOL009C, Q92328)

Metabolites
Coenzyme A; Glycerol 3-phosphate; Pyrophosphate; LPA(16:0/0:0); Cytidine triphosphate; Palmityl-CoA; Dihydroxyacetone phosphate; Cytidine monophosphate; NADPH; NADP; hexadec-2-enoyl-CoA; palmitoyl-CoA; hydron; water; phosphate; PA(16:0/16:1(9Z)); CL(14:1(9Z)/15:1(11Z)/15:1(9Z)/28:0); 1-MLCL(0:0/16:0/16:0/16:0); 2-MLCL(16:0/16:0/16:0/0:0); CDP-DG(14:1(9Z)/15:1(11Z)); CDP-DG(15:1(9Z)/28:0); PA(14:1(9Z)/15:1(11Z)); PGP(16:0/16:0); PG(16:0/16:0); Glycerone phosphate